SRR9219822.asm1 (Gibbons-Lab/2021_microbiome_course_data): Cofactor and Prosthetic Group Biosynthesis (part 1 of 2)
Organism: an organism or community that the file does not name
159 reactions and 182 genes.
The model file names no subsystems; reactions are grouped by the subsystem or pathway that their identifiers have in BiGG, VMH, KEGG or MetaCyc, so a group may be only a fragment of its pathway.

1. P-aminobenzoyl-glutamate hydrolase (4ABZGLUH)
   4-aminobenzoyl-glutamate + H2O <=> 4-Aminobenzoate + L-Glutamate  (cytosol)
   Genes: k141_207_70 and k141_207_71

2. Dihydropteroate synthase (DHPS2), EC 2.5.1.15
   4-Aminobenzoate + 6-hydroxymethyl-dihydropterin pyrophosphate => Dihydropteroate + Diphosphate  (cytosol)
   Genes: k141_149_8
   Rhea 19949, 19950; KEGG R03067; MetaNetX MNXR140085

3. Dihydrofolate synthase (DHFS), EC 6.3.2.12, 6.3.2.17
   ATP + Dihydropteroate + L-Glutamate => ADP + 7,8-Dihydrofolate + H+ + Phosphate  (cytosol)
   Genes: k141_144_41
   Rhea 23584, 23585; KEGG R02237; MetaNetX MNXR140043

4. Dihydrofolate reductase (DHFR), EC 1.5.1.3
   7,8-Dihydrofolate + H+ + Nicotinamide adenine dinucleotide phosphate - reduced <=> Nicotinamide adenine dinucleotide phosphate + 5,6,7,8-Tetrahydrofolate  (cytosol)
   Genes: k141_149_8 or k141_305_47 or k141_306_63 or k141_315_23 or k141_7_6
   Rhea 15009, 15010; KEGG R00939; MetaNetX MNXR97401

5. Gamma-glutamylcysteine synthetase (GLUCYS), EC 6.3.2.2
   ATP + L-Cysteine + L-Glutamate => ADP + Gamma-L-Glutamyl-L-cysteine + H+ + Phosphate  (cytosol)
   Genes: k141_81_32
   Rhea 13285, 13286; KEGG R00894; MetaNetX MNXR100074

6. Glutathione synthetase (GTHS), EC 6.3.2.3
   ATP + Gamma-L-Glutamyl-L-cysteine + Glycine => ADP + Reduced glutathione + H+ + Phosphate  (cytosol)
   Genes: k141_13_26
   Rhea 13557, 13558; KEGG R00497; MetaNetX MNXR100450

7. Formaldehyde glutathione ligase (spontaneous) (FALGTHLs), EC 4.4.1.22
   Formaldehyde + Reduced glutathione <=> Hydroxymethylglutathione  (cytosol)
   Genes: none (spontaneous)
   Rhea 22488, 22489; KEGG R06982; MetaNetX MNXR99239

8. Formaldehyde dehydrogenase (FALDH2), EC 1.1.1.284
   Hydroxymethylglutathione + Nicotinamide adenine dinucleotide <=> S-Formylglutathione + H+ + Nicotinamide adenine dinucleotide - reduced  (cytosol)
   Genes: k141_274_15
   Rhea 19985, 19986; KEGG R06983; MetaNetX MNXR99237

9. S-Formylglutathione hydralase (SFGTHi), EC 3.1.2.12
   S-Formylglutathione + H2O => Formate + Reduced glutathione + H+  (cytosol)
   Genes: k141_230_21 or k141_274_14
   Rhea 14961, 14962; KEGG R00527; MetaNetX MNXR104357

10. Glutathione oxidoreductase (GTHOr), EC 1.8.1.7
   Oxidized glutathione + H+ + Nicotinamide adenine dinucleotide phosphate - reduced <=> 2 Reduced glutathione + Nicotinamide adenine dinucleotide phosphate  (cytosol)
   Genes: k141_0_69 or k141_202_175 or k141_309_53 or (k141_202_175 and k141_239_41)
   Rhea 11740, 11741; KEGG R00115; MetaNetX MNXR100098

11. Glutamyl-tRNA synthetase (GLUTRS), EC 6.1.1.17, 6.1.1.24
   ATP + L-Glutamate + TRNA (Glu) => AMP + L-Glutamyl-tRNA(Glu) + Diphosphate  (cytosol)
   Genes: k141_283_34 or k141_315_1
   KEGG R05578; MetaNetX MNXR100295

12. Glutamyl-tRNA reductase (GLUTRR), EC 1.2.1.70
   L-Glutamyl-tRNA(Glu) + H+ + Nicotinamide adenine dinucleotide phosphate - reduced => L-Glutamate 1-semialdehyde + Nicotinamide adenine dinucleotide phosphate + TRNA (Glu)  (cytosol)
   Genes: k141_129_7
   KEGG R04109; MetaNetX MNXR100294

13. Glutamate-1-semialdehyde aminotransferase (G1SAT), EC 5.4.3.8
   L-Glutamate 1-semialdehyde <=> 5-Amino-4-oxopentanoate  (cytosol)
   Genes: k141_34_21
   Rhea 14265, 14266; KEGG R02272; MetaNetX MNXR99850

14. Porphobilinogen synthase (PPBNGS), EC 4.2.1.24
   2 5-Amino-4-oxopentanoate => 2 H2O + H+ + Porphobilinogen  (cytosol)
   Genes: k141_274_24
   Rhea 24064, 24065; KEGG R00036; MetaNetX MNXR103095

15. Hydroxymethylbilane synthase (HMBS), EC 2.5.1.61, 4.3.1.8
   H2O + 4 Porphobilinogen => Hydroxymethylbilane + 4 Ammonium  (cytosol)
   Genes: k141_84_38
   Rhea 13185, 13186; KEGG R00084; MetaNetX MNXR100658

16. Uroporphyrinogen-III synthase (UPP3S), EC 4.2.1.75
   Hydroxymethylbilane => H2O + Uroporphyrinogen III  (cytosol)
   Genes: k141_202_31 or k141_84_37
   Rhea 18965, 18966; KEGG R03165; MetaNetX MNXR105139

17. Uroporphyrinogen methyltransferase (UPP3MT), EC 2.1.1.107
   2 S-Adenosyl-L-methionine + Uroporphyrinogen III => 2 S-Adenosyl-L-homocysteine + Dihydrosirohydrochlorin + H+  (cytosol)
   Genes: k141_202_31 or k141_84_36
   Rhea 32459, 32460; KEGG R03194; MetaNetX MNXR105137

18. Sirohydrochlorin dehydrogenase (NAD) (SHCHD2), EC 1.3.1.76
   Dihydrosirohydrochlorin + Nicotinamide adenine dinucleotide => H+ + Nicotinamide adenine dinucleotide - reduced + Sirohydrochlorin  (cytosol)
   Genes: k141_202_31
   Rhea 15613, 15614; KEGG R03947; MetaNetX MNXR104373

19. Sirohydrochlorin ferrochelatase (SHCHF), EC 4.99.1.4
   Fe2+ + Sirohydrochlorin => 3 H+ + Siroheme  (cytosol)
   Genes: k141_202_31
   Rhea 24360, 24361; KEGG R02864; MetaNetX MNXR104375

20. Uroporphyrinogen decarboxylase (uroporphyrinogen III) (UPPDC1), EC 4.1.1.37
   4 H+ + Uroporphyrinogen III => 4 CO2 + Coproporphyrinogen III  (cytosol)
   Genes: k141_191_18
   Rhea 19865, 19866; KEGG R03197; MetaNetX MNXR105140

21. Coproporphyrinogen oxidase (O2 required) (CPPPGO), EC 1.3.3.3
   Coproporphyrinogen III + 2 H+ + O2 => 2 CO2 + 2 H2O + Protoporphyrinogen IX  (cytosol)
   Genes: k141_13_18 or k141_315_33 or (k141_13_18 and k141_277_33)
   Rhea 18257, 18258; KEGG R03220; MetaNetX MNXR96880

22. Protoporphyrinogen oxidase (aerobic) (PPPGO), EC 1.3.3.4
   1.5 O2 + Protoporphyrinogen IX => 3 H2O + Protoporphyrin  (cytosol)
   Genes: k141_129_5 or k141_84_95
   MetaNetX MNXR103128

23. Ferrochelatase (FCLT), EC 4.99.1.1
   Fe2+ + Protoporphyrin => 2 H+ + Protoheme  (cytosol)
   Genes: k141_228_58 or k141_286_5 or k141_315_28
   Rhea 22584, 22585; KEGG R00310; MetaNetX MNXR99471

24. Heme O synthase (HEMEOS), EC 2.5.1.-
   Farnesyl diphosphate + H2O + Protoheme => Heme O C49H56FeN4O5 + Diphosphate  (cytosol)
   Genes: k141_40_16
   Rhea 28070, 28071; KEGG R07411; MetaNetX MNXR100596

25. Protoporphyrinogen oxidase (anaerobic) (PPPGO3), EC 1.3.3.4
   3 Fumarate + Protoporphyrinogen IX => Protoporphyrin + 3 Succinate  (cytosol)
   Genes: k141_84_95
   MetaNetX MNXR103130

26. Oxygen Independent coproporphyrinogen-III oxidase (CPPPGO2), EC 1.3.98.3, 1.3.99.22
   2 S-Adenosyl-L-methionine + Coproporphyrinogen III => 2 CO2 + 2 5'-Deoxyadenosine + 2 L-Methionine + Protoporphyrinogen IX  (cytosol)
   Genes: k141_13_18 or k141_277_33
   Rhea 15425, 15426; KEGG R06895; MetaNetX MNXR96881

27. 5'-deoxyadenosine nuclosidase (5DOAN)
   5'-Deoxyadenosine + H2O => 5'-deoxyribose + Adenine  (cytosol)
   Genes: k141_34_26
   Rhea 29859, 29860; MetaNetX MNXR95069

28. O-Phospho-4-hydroxy-L-threonine:2-oxoglutarate aminotransferase (OHPBAT), EC 2.6.1.52
   L-Glutamate + 2-Oxo-3-hydroxy-4-phosphobutanoate <=> 2-Oxoglutarate + O-Phospho-4-hydroxy-L-threonine  (cytosol)
   Genes: k141_41_2
   Rhea 16573, 16574; KEGG R05085; MetaNetX MNXR102169

29. 2-oxoglutarate decarboxylase (OXGDC2), EC 4.1.1.71
   2-Oxoglutarate + H+ + Thiamine diphosphate => CO2 + Succinate semialdehyde-thiamin diphosphate anion  (cytosol)
   Genes: k141_139_80
   MetaNetX MNXR102244

30. 2-succinyl-6-hydroxy-2,4-cyclohexadiene 1-carboxylate synthase (SHCHCS2)
   Isochorismate + Succinate semialdehyde-thiamin diphosphate anion => 2-Succinyl-6-hydroxy-2,4-cyclohexadiene-1-carboxylate + Pyruvate + Thiamine diphosphate  (cytosol)
   Genes: k141_139_80
   MetaNetX MNXR134497

31. O-succinylbenzoate-CoA synthase (SUCBZS), EC 4.2.1.113
   2-Succinyl-6-hydroxy-2,4-cyclohexadiene-1-carboxylate => H2O + O-Succinylbenzoate  (cytosol)
   Genes: k141_139_41 or k141_139_77
   Rhea 10196, 10197; KEGG R04031; MetaNetX MNXR108605

32. O-succinylbenzoate-CoA ligase (SUCBZL), EC 6.2.1.26
   ATP + Coenzyme A + O-Succinylbenzoate => AMP + Diphosphate + O-Succinylbenzoyl-CoA  (cytosol)
   Genes: k141_139_76 or k141_306_74
   Rhea 17009, 17010; KEGG R04030; MetaNetX MNXR104612

33. 1,4-dihydroxy-2-napthoyl-CoA synthase (DHNCOAS)
   H+ + O-Succinylbenzoyl-CoA => 1,4-dihydroxy-2-napthoyl-CoA + H2O  (cytosol)
   Genes: k141_139_78
   MetaNetX MNXR97412

34. 1,4-dihydroxy-2-napthoyl-CoA thioesterase (DHNCOAT)
   1,4-dihydroxy-2-napthoyl-CoA + H2O => Coenzyme A + 1,4-Dihydroxy-2-naphthoate + H+  (cytosol)
   Genes: k141_229_7 or k141_239_10
   MetaNetX MNXR97413

35. 1,4-dihydroxy-2-naphthoate octaprenyltransferase (DHNAOT)
   1,4-Dihydroxy-2-naphthoate + All-trans-Octaprenyl diphosphate => 2-Demethylmenaquinone 8 + CO2 + H+ + Diphosphate  (cytosol)
   Genes: k141_248_16
   MetaNetX MNXR97406

36. S-adenosylmethione:2-demethylmenaquinone methyltransferase (AMMQT8_2)
   2-Demethylmenaquinone 8 + S-Adenosyl-L-methionine => S-Adenosyl-L-homocysteine + H+ + Menaquinone 8  (cytosol)
   Genes: k141_84_80
   MetaNetX MNXR95823

37. L-aspartate oxidase (ASPO4)
   L-Aspartate + Menaquinone 8 => H+ + Iminoaspartate + Menaquinol 8  (cytosol)
   Genes: k141_307_55
   Rhea 29191, 29192; MetaNetX MNXR96092

38. Quinolinate synthase (QULNS), EC 2.5.1.72
   Dihydroxyacetone phosphate + Iminoaspartate => 2 H2O + Phosphate + Quinolinate  (cytosol)
   Genes: k141_308_132
   Rhea 25888, 25889; KEGG R04292; MetaNetX MNXR103400

39. Nicotinate-nucleotide diphosphorylase (carboxylating) (NNDPR), EC 2.4.2.19
   2 H+ + 5-Phospho-alpha-D-ribose 1-diphosphate + Quinolinate => CO2 + Nicotinate D-ribonucleotide + Diphosphate  (cytosol)
   Genes: k141_306_5
   Rhea 12733, 12734; KEGG R03348; MetaNetX MNXR101980

40. 1,4-dihydroxy-2-naphthoate octaprenyltransferase (DHNAOT4), EC 2.5.1.74
   1,4-Dihydroxy-2-naphthoate + H+ + All-trans-Octaprenyl diphosphate => 2-Demethylmenaquinol 8 + CO2 + Diphosphate  (cytosol)
   Genes: k141_0_34 or k141_81_85
   Rhea 30099, 30100; MetaNetX MNXR97408

41. S-adenosylmethione:2-demthylmenaquinole methyltransferase (menaquinone 8) (AMMQLT8), EC 2.1.1.163
   2-Demethylmenaquinol 8 + S-Adenosyl-L-methionine => S-Adenosyl-L-homocysteine + H+ + Menaquinol 8  (cytosol)
   Genes: k141_84_80
   Rhea 30063, 30064; MetaNetX MNXR95819

42. Naphthoate synthase (NPHS), EC 4.1.3.36
   O-Succinylbenzoyl-CoA => Coenzyme A + 1,4-Dihydroxy-2-naphthoate  (cytosol)
   Genes: k141_139_78 or k141_306_75
   Rhea 15525, 15526; KEGG R04150; MetaNetX MNXR102012

43. 1-deoxy-D-xylulose 5-phosphate synthase (DXPS), EC 2.2.1.7
   Glyceraldehyde 3-phosphate + H+ + Pyruvate => CO2 + 1-deoxy-D-xylulose 5-phosphate  (cytosol)
   Genes: k141_40_27
   Rhea 12605, 12606; KEGG R05636; MetaNetX MNXR97831

44. 1-deoxy-D-xylulose reductoisomerase (DXPRIi), EC 1.1.1.267
   1-deoxy-D-xylulose 5-phosphate + H+ + Nicotinamide adenine dinucleotide phosphate - reduced => 2-C-methyl-D-erythritol 4-phosphate + Nicotinamide adenine dinucleotide phosphate  (cytosol)
   Genes: k141_34_38
   Rhea 13717, 13718; KEGG R05688; MetaNetX MNXR97830

45. 2-C-methyl-D-erythritol 4-phosphate cytidylyltransferase (MEPCT), EC 2.7.7.60
   2-C-methyl-D-erythritol 4-phosphate + CTP + H+ => 4-(cytidine 5'-diphospho)-2-C-methyl-D-erythritol + Diphosphate  (cytosol)
   Genes: k141_81_92 or k141_81_93
   Rhea 13429, 13430; KEGG R05633; MetaNetX MNXR96807

46. 4-(cytidine 5'-diphospho)-2-C-methyl-D-erythritol kinase (CDPMEK), EC 2.7.1.148
   4-(cytidine 5'-diphospho)-2-C-methyl-D-erythritol + ATP => 2-phospho-4-(cytidine 5'-diphospho)-2-C-methyl-D-erythritol + ADP + H+  (cytosol)
   Genes: k141_129_9
   Rhea 18437, 18438; KEGG R05634; MetaNetX MNXR96558

47. 2-C-methyl-D-erythritol 2,4-cyclodiphosphate synthase (MECDPS), EC 4.6.1.12
   2-phospho-4-(cytidine 5'-diphospho)-2-C-methyl-D-erythritol => 2-C-methyl-D-erythritol 2,4-cyclodiphosphate + CMP  (cytosol)
   Genes: k141_81_92
   Rhea 23864, 23865; KEGG R05637; MetaNetX MNXR101424

48. 2C-methyl-D-erythritol 2,4 cyclodiphosphate dehydratase (MECDPDH2)
   2-C-methyl-D-erythritol 2,4-cyclodiphosphate + Nicotinamide adenine dinucleotide - reduced => 1-hydroxy-2-methyl-2-(E)-butenyl 4-diphosphate + H2O + Nicotinamide adenine dinucleotide  (cytosol)
   Genes: k141_165_62
   MetaNetX MNXR101448

49. 1-hydroxy-2-methyl-2-(E)-butenyl 4-diphosphate reductase (dmpp) (DMPPS), EC 1.17.1.2
   1-hydroxy-2-methyl-2-(E)-butenyl 4-diphosphate + H+ + Nicotinamide adenine dinucleotide - reduced => Dimethylallyl diphosphate + H2O + Nicotinamide adenine dinucleotide  (cytosol)
   Genes: k141_22_3 or k141_306_82
   MetaNetX MNXR97524

50. Dimethylallyltranstransferase (DMATT), EC 2.5.1.1
   Dimethylallyl diphosphate + Isopentenyl diphosphate => Geranyl diphosphate + Diphosphate  (cytosol)
   Genes: k141_149_18 or k141_40_26
   Rhea 22408, 22409; KEGG R01658; MetaNetX MNXR97512

51. Geranyltranstransferase (GRTT), EC 2.5.1.10
   Geranyl diphosphate + Isopentenyl diphosphate => Farnesyl diphosphate + Diphosphate  (cytosol)
   Genes: k141_149_18 or k141_34_39 or k141_40_26
   Rhea 19361, 19362; KEGG R02003; MetaNetX MNXR99634

52. Octaprenyl pyrophosphate synthase (OCTDPS), EC 2.5.1.90
   Farnesyl diphosphate + 5 Isopentenyl diphosphate => All-trans-Octaprenyl diphosphate + 5 Diphosphate  (cytosol)
   Genes: k141_149_18
   Rhea 27798, 27799; KEGG R09248; MetaNetX MNXR102153

53. Hydroxybenzoate octaprenyltransferase (HBZOPT), EC 2.5.1.39
   4-Hydroxybenzoate + All-trans-Octaprenyl diphosphate => 3-Octaprenyl-4-hydroxybenzoate + Diphosphate  (cytosol)
   Genes: k141_248_16
   Rhea 27782, 27783; KEGG R05615; MetaNetX MNXR100566

54. Octaprenyl-hydroxybenzoate decarboxylase (OPHBDC), EC 4.1.1.98
   3-Octaprenyl-4-hydroxybenzoate + H+ => 2-Octaprenylphenol + CO2  (cytosol)
   Genes: k141_144_37 or k141_81_85 or k141_84_88 or (k141_144_37 and k141_84_88)
   Rhea 27778, 27779; KEGG R04986; MetaNetX MNXR102201

55. 2-Octaprenylphenol hydroxylase (OPHHX)
   2-Octaprenylphenol + 0.5 O2 => 2-Octaprenyl-6-hydroxyphenol  (cytosol)
   Genes: k141_84_82
   MetaNetX MNXR102203

56. 2-Octaprenylphenol hydroxylase (NADPH) (OPHHXy)
   2-Octaprenylphenol + H+ + Nicotinamide adenine dinucleotide phosphate - reduced + O2 => 2-Octaprenyl-6-hydroxyphenol + H2O + Nicotinamide adenine dinucleotide phosphate  (cytosol)
   Genes: k141_133_20

57. Undecaprenyl diphosphate synthase (UDCPDPS), EC 2.5.1.31
   Farnesyl diphosphate + 8 Isopentenyl diphosphate + H+ => 8 Diphosphate + Undecaprenyl diphosphate  (cytosol)
   Genes: k141_34_39 or (k141_149_18 and k141_34_39)
   MetaNetX MNXR105043

58. Isopentenyl-diphosphate D-isomerase (IPDDI), EC 5.3.3.2
   Isopentenyl diphosphate <=> Dimethylallyl diphosphate  (cytosol)
   Genes: k141_133_36 or k141_309_58
   Rhea 23284, 23285; KEGG R01123; MetaNetX MNXR100796

59. 1-hydroxy-2-methyl-2-(E)-butenyl 4-diphosphate reductase (ipdp) (IPDPS), EC 1.17.1.2
   1-hydroxy-2-methyl-2-(E)-butenyl 4-diphosphate + H+ + Nicotinamide adenine dinucleotide - reduced => H2O + Isopentenyl diphosphate + Nicotinamide adenine dinucleotide  (cytosol)
   Genes: k141_22_3 or k141_306_82
   MetaNetX MNXR100874

60. Pyridoxine 5'-phosphate synthase (PDX5PS)
   1-deoxy-D-xylulose 5-phosphate + Nicotinamide adenine dinucleotide + O-Phospho-4-hydroxy-L-threonine => CO2 + 2 H2O + H+ + Nicotinamide adenine dinucleotide - reduced + Pyridoxine 5'-phosphate + Phosphate  (cytosol)
   Genes: k141_306_57 or (k141_306_57 and k141_307_45)
   MetaNetX MNXR102439

61. Pyridoxine 5'-phosphate oxidase (PDX5POi), EC 1.4.3.5
   O2 + Pyridoxine 5'-phosphate => Hydrogen peroxide + Pyridoxal 5'-phosphate  (cytosol)
   Genes: k141_239_58
   Rhea 15149, 15150; KEGG R00278; MetaNetX MNXR102438

62. D-alanine transaminase (ALATA_D2)
   D-Alanine + Pyridoxal 5'-phosphate => Pyridoxamine 5'-phosphate + Pyruvate  (cytosol)
   Genes: k141_307_32 or k141_308_6 or (k141_307_32 and k141_308_6)
   Rhea 28562, 28563; KEGG R01147; MetaNetX MNXR95697

63. Pyridoxamine 5'-phosphate oxidase (PYAM5PO), EC 1.4.3.5
   H2O + O2 + Pyridoxamine 5'-phosphate => Hydrogen peroxide + Ammonium + Pyridoxal 5'-phosphate  (cytosol)
   Genes: k141_239_58
   Rhea 15817, 15818; KEGG R00277; MetaNetX MNXR103355

64. Alanine transaminase (ALATA_L2)
   L-Alanine + Pyridoxal 5'-phosphate => Pyridoxamine 5'-phosphate + Pyruvate  (cytosol)
   Genes: k141_307_32 or k141_308_6 or (k141_307_32 and k141_308_6)
   Rhea 30023, 30024; MetaNetX MNXR95699

65. Pyridoxal 5-phosphate phosphatase (PYDXPP), EC 3.1.3.74
   H2O + Pyridoxal 5'-phosphate => Phosphate + Pyridoxal  (cytosol)
   Genes: k141_253_15 or k141_283_29 or k141_308_116 or k141_84_58
   Rhea 20533, 20534; KEGG R00173; MetaNetX MNXR103368

66. Pyridoxal kinase (PYDXK), EC 2.7.1.35
   ATP + Pyridoxal => ADP + H+ + Pyridoxal 5'-phosphate  (cytosol)
   Genes: k141_239_60 or k141_315_16
   Rhea 10224, 10225; KEGG R00174; MetaNetX MNXR103361

67. Pyridoxine 5-phosphate phosphatase (PDXPP), EC 3.1.3.74
   H2O + Pyridoxine 5'-phosphate => Phosphate + Pyridoxine  (cytosol)
   Genes: k141_308_116
   Rhea 25112, 25113; KEGG R01911; MetaNetX MNXR102440

68. Pyridoxine kinase (PYDXNK), EC 2.7.1.35
   ATP + Pyridoxine => ADP + H+ + Pyridoxine 5'-phosphate  (cytosol)
   Genes: k141_239_60 or k141_315_16
   Rhea 25108, 25109; KEGG R01909; MetaNetX MNXR103362

69. Thiazole phosphate synthesis (THZPSN)
   ATP + L-Cysteine + 1-deoxy-D-xylulose 5-phosphate + L-Tyrosine => 4-Hydroxy-benzyl alcohol + 4-Methyl-5-(2-phosphoethyl)-thiazole + L-Alanine + AMP + CO2 + H2O + H+ + Diphosphate  (cytosol)
   Genes: k141_191_11 or k141_239_16 or k141_307_9 or k141_308_53 or k141_40_30 or (k141_191_13 and k141_239_16) or (k141_191_13 and k141_307_9) or (k141_191_13 and k141_40_24) or (k141_239_16 and k141_308_53) or (k141_307_9 and k141_308_53) or (k141_191_11 and k141_307_9 and k141_40_24) or (k141_191_10 and k141_191_11 and k141_191_13 and k141_307_9 and k141_40_24) or (k141_191_10 and k141_191_11 and k141_191_13 and k141_40_23 and k141_40_24) or (k141_191_10 and k141_191_11 and k141_191_12 and k141_191_13 and k141_307_9 and k141_40_24)
   MetaNetX MNXR104858

70. Thiamine-phosphate diphosphorylase (TMPPP), EC 2.5.1.3
   2-Methyl-4-amino-5-hydroxymethylpyrimidine diphosphate + 4-Methyl-5-(2-phosphoethyl)-thiazole + H+ => Diphosphate + Thiamin monophosphate  (cytosol)
   Genes: k141_191_14 or k141_257_6
   Rhea 22328, 22329; KEGG R03223; MetaNetX MNXR104908

71. Thiamine-phosphate kinase (TMPK), EC 2.7.4.16
   ATP + Thiamin monophosphate => ADP + Thiamine diphosphate  (cytosol)
   Genes: k141_40_24 or k141_40_30
   Rhea 15913, 15914; KEGG R00617; MetaNetX MNXR104907

72. Thiamin pyrophosphatase (TDP), EC 3.6.1.-, 3.6.1.15
   H2O + Thiamine diphosphate => H+ + Phosphate + Thiamin monophosphate  (cytosol)
   Genes: k141_13_19 or k141_227_49
   Rhea 27998, 27999; KEGG R00615; MetaNetX MNXR104756

73. Biotin synthase (ala-L producing) (BTS2)
   L-Cysteine + Dethiobiotin <=> L-Alanine + Biotin + 2 H+  (cytosol)
   Genes: k141_308_106
   MetaNetX MNXR96341

74. Biotin synthase (BTS3r), EC 2.8.1.6
   Dethiobiotin + 2 Sulfur <=> Biotin + Hydrogen sulfide  (cytosol)
   Genes: k141_308_106
   MetaNetX MNXR138148

75. 2-succinyl-5-enolpyruvyl-6-hydroxy-3-cyclohexene-1-carboxylate synthase (SEPHCHCS), EC 2.2.1.9
   2-Oxoglutarate + H+ + Isochorismate => 2-succinyl-5-enolpyruvyl-6-hydroxy-3-cyclohexene-1-carboxylate + CO2  (cytosol)
   Genes: k141_139_80
   Rhea 25593, 25594; KEGG R08165; MetaNetX MNXR104329

76. 2-succinyl-6-hydroxy-2,4-cyclohexadiene 1-carboxylate synthase (SHCHCS3), EC 4.2.99.20
   2-succinyl-5-enolpyruvyl-6-hydroxy-3-cyclohexene-1-carboxylate => 2-Succinyl-6-hydroxy-2,4-cyclohexadiene-1-carboxylate + Pyruvate  (cytosol)
   Genes: k141_139_79 or k141_139_80
   Rhea 25597, 25598; KEGG R08166; MetaNetX MNXR111742

77. 4-Hydroxy-L-threonine synthase (4HTHRS), EC 4.2.3.1
   H2O + O-Phospho-4-hydroxy-L-threonine => 4-Hydroxy-L-threonine + Phosphate  (cytosol)
   Genes: k141_174_6
   Rhea 30659, 30660; KEGG R05086; MetaNetX MNXR95024

78. 4-Hydroxy-L-threonine kinase (4HTHRK), EC 2.7.1
   4-Hydroxy-L-threonine + ATP => ADP + H+ + O-Phospho-4-hydroxy-L-threonine  (cytosol)
   Genes: k141_174_7
   Rhea 28787, 28788; MetaNetX MNXR95023